Gut microbiome atlas model msp_1276: Chloroalkane and chloroalkene degradation
Organism: Succinatimonas hippei (metagenomic species pangenome msp_1276)
5 reactions.
The model file names no subsystems; reactions are grouped by the subsystem or pathway that their identifiers have in BiGG, VMH, KEGG or MetaCyc, so a group may be only a fragment of its pathway.

- H2O + NAD + 2-Chloroethanal => NADH + 2 H+ + Chloroacetic acid in the cytosol. Chloroacetaldehyde:NAD+ oxidoreductase (EC 1.2.1.3), no gene assigned.
- NAD + trans-3-Chloro-2-propene-1-ol <=> NADH + H+ + 3-Chloroallyl aldehyde in the cytosol. trans-3-Chloro-2-propene-1-ol:NAD+ oxidoreductase (EC 1.1.1.1), no gene assigned.
- H2O + 3-Chloroallyl aldehyde => 3 H+ + trans-3-Chloroacrylic acid in the cytosol. rxn03552 (EC 1.2.1.3), no gene assigned.
- NAD + cis-3-Chloro-2-propene-1-ol <=> NADH + H+ + cis-3-Chloroallyl aldehyde in the cytosol. cis-3-Chloro-2-propene-1-ol:NAD+ oxidoreductase (EC 1.1.1.1), no gene assigned.
- H2O + cis-3-Chloroallyl aldehyde => 3 H+ + cis-3-Chloroacrylic acid in the cytosol. rxn06890 (EC 1.2.1.3), no gene assigned.